One subsystem of SRR9206200.asm1 (Gibbons-Lab/2021_microbiome_course_data), a genome-scale metabolic model of an organism or community that the file does not name: 5 reactions and 5 genes.
The model file names no subsystems; reactions are grouped by the subsystem or pathway that their identifiers have in BiGG, VMH, KEGG or MetaCyc, so a group may be only a fragment of its pathway.

- L-Malate + NAD+ → CO2 + NADH + Pyruvate in the cytosol. Malic enzyme (NAD) (EC 1.1.1.38, 1.1.1.39), encoded by k141_18_45.
- L-Malate + NADP+ → CO2 + NADPH + Pyruvate in the cytosol. Malic enzyme (NADP) (EC 1.1.1.40), encoded by k141_18_45.
- H2O + Diphosphate → H+ + 2 Phosphate in the cytosol. Inorganic diphosphatase (EC 3.6.1.1), encoded by k141_22_6 or k141_42_46 or k141_66_63.
- H2O + Inorganic triphosphate → H+ + Phosphate + Diphosphate in the cytosol. Inorganic triphosphatase (EC 3.6.1.25), encoded by k141_22_6.
- ATP + Oxaloacetate → ADP + CO2 + Phosphoenolpyruvate in the cytosol. Phosphoenolpyruvate carboxykinase (EC 4.1.1.49), encoded by k141_24_313.

Genes: k141_18_45, k141_22_6, k141_42_46, k141_66_63, k141_24_313

Subsystem: Anaplerotic Reactions